Path2Models BMID000000140675: Stilbenoid, diarylheptanoid and gingerol biosynthesis
Organism: Bacillus anthracis str. Ames
1 reaction and 3 genes.
The model assigns no subsystems; reactions are grouped by the KEGG pathway of their KEGG reaction, so a group may be only a fragment of its pathway. Arrows are two-way because the pipeline did not curate directions.

- piceatannol ⇌ trans-resveratrol in the intracellular. R04257 (EC 1.14.-.-), encoded by BA_2627 or BA_2632 or BA_3436.

Genes: BA_2627, BA_2632, BA_3436